Transport in Anaerostipes caccae L1-92
Subsystem of Anaerostipes caccae DSM 14662 (cgj-tang/MAMBO_MCMC_run), a genome-scale metabolic model of Anaerostipes caccae L1-92. It holds 57 reactions and 160 genes.
The model file names no subsystems; reactions are grouped by the subsystem or pathway that their identifiers have in BiGG, VMH, KEGG or MetaCyc, so a group may be only a fragment of its pathway.

1. acetyl-CoA: 4-hydroxybutanoate CoA transferase, EC 2.8.3.-
   4-Hydroxybutanoate + Acetyl-CoA <-> 4-Hydroxybutyryl-CoA + acetate  (cytosol)
   Genes: 0000000.0.peg.259 [g45]

2. N-Acetyl-D-glucosamine transport via PEP:Pyr PTS, EC 2.7.1.69
   N-acetyl-D-glucosamine [extracellular] + Phosphoenolpyruvate [cytosol] -> N-acetyl-D-glucosamine 6-phosphate(2-) [cytosol] + pyruvate [cytosol]
   Genes: (0000000.0.peg.1476 [g46] and 0000000.0.peg.2190 [g47] and 0000000.0.peg.2192 [g48] and 0000000.0.peg.3140 [g49] and 0000000.0.peg.3413 [g50] and 0000000.0.peg.3414 [g51] and 0000000.0.peg.48 [g52] and 0000000.0.peg.738 [g53]) or (0000000.0.peg.1476 [g46] and 0000000.0.peg.2190 [g47] and 0000000.0.peg.2192 [g48] and 0000000.0.peg.3413 [g50] and 0000000.0.peg.48 [g52]) or (0000000.0.peg.2190 [g47] and 0000000.0.peg.48 [g52] and 0000000.0.peg.738 [g53]) or (0000000.0.peg.3413 [g50] and 0000000.0.peg.3414 [g51] and 0000000.0.peg.48 [g52])

3. arbutin transport via PEP:Pyr PTS
   Arbutin [extracellular] + Phosphoenolpyruvate [cytosol] -> Arbutin 6-phosphate [cytosol] + pyruvate [cytosol]
   Genes: 0000000.0.peg.1882 [g139] or 0000000.0.peg.1882 [g139] or 0000000.0.peg.1882 [g139] or 0000000.0.peg.2430 [g140] or 0000000.0.peg.2430 [g140] or 0000000.0.peg.2430 [g140] or 0000000.0.peg.2734 [g141] or 0000000.0.peg.2734 [g141] or 0000000.0.peg.2734 [g141] or 0000000.0.peg.2869 [g142] or 0000000.0.peg.2869 [g142] or 0000000.0.peg.2869 [g142] or 0000000.0.peg.2990 [g143] or 0000000.0.peg.2990 [g143] or 0000000.0.peg.2990 [g143] or 0000000.0.peg.3326 [g144] or 0000000.0.peg.3326 [g144] or 0000000.0.peg.3326 [g144] or 0000000.0.peg.49 [g145] or 0000000.0.peg.49 [g145] or 0000000.0.peg.49 [g145]

4. L-arabinose transport via ABC system, EC 3.6.3.17
   L-arabinose [extracellular] + ATP [cytosol] + H2O [cytosol] -> ADP [cytosol] + L-arabinose [cytosol] + H+ [cytosol] + phosphate [cytosol]
   Genes: 0000000.0.peg.1135 [g146] or 0000000.0.peg.126 [g147]

5. L-asparagine reversible transport via proton symport
   L-asparagine [extracellular] + H+ [extracellular] <-> L-asparagine [cytosol] + H+ [cytosol]

6. Arsenate transport via permease
   arsenate [extracellular] <-> arsenate [cytosol]
   Genes: 0000000.0.peg.3374 [g153]

7. L-aspartate reversible transport via proton symport
   L-aspartate(1-) [extracellular] + H+ [extracellular] <-> L-aspartate(1-) [cytosol] + H+ [cytosol]

8. cadmium transport out via ABC system, EC 3.6.3.3, 3.6.3.46
   ATP [cytosol] + Cadmium [cytosol] + H2O [cytosol] -> ADP [cytosol] + Cadmium [extracellular] + H+ [cytosol] + phosphate [cytosol]
   Genes: 0000000.0.peg.1488 [g194] or 0000000.0.peg.1577 [g195]

9. choline transport via ABC system
   ATP [cytosol] + Choline [extracellular] + H2O [cytosol] -> ADP [cytosol] + Choline [cytosol] + H+ [cytosol] + phosphate [cytosol]
   Genes: 0000000.0.peg.3499 [g206]

10. cobalt transport in/out via permease (no H+)
   Co2+ [cytosol] <-> Co2+ [extracellular]
   Genes: 0000000.0.peg.3311 [g213] or 0000000.0.peg.456 [g214] or 0000000.0.peg.92 [g215]

11. L-carnitine transport via ABC system
   ATP [cytosol] + L-Carnitine [extracellular] + H2O [cytosol] -> ADP [cytosol] + L-Carnitine [cytosol] + H+ [cytosol] + phosphate [cytosol]
   Genes: 0000000.0.peg.3499 [g206]

12. chromate transport out via proton antiport
   chromate [cytosol] + H+ [extracellular] <-> chromate [extracellular] + H+ [cytosol]
   Genes: 0000000.0.peg.1821 [g224] or 0000000.0.peg.3253 [g225]

13. iron (II) transport via ABC system
   ATP [cytosol] + Fe2+ [extracellular] + H2O [cytosol] -> ADP [cytosol] + Fe2+ [cytosol] + H+ [cytosol] + phosphate [cytosol]
   Genes: 0000000.0.peg.3243 [g349] or 0000000.0.peg.604 [g350] or 0000000.0.peg.622 [g351]

14. iron (III) transport via ABC system, EC 3.6.3.30
   ATP [cytosol] + Fe3+ [extracellular] + H2O [cytosol] -> ADP [cytosol] + Fe3+ [cytosol] + H+ [cytosol] + phosphate [cytosol]

15. Ferrichrome transport via ABC module
   ATP [cytosol] + Ferrichrome [extracellular] + H2O [cytosol] -> ADP [cytosol] + Ferrichrome [cytosol] + H+ [cytosol] + phosphate [cytosol]
   Genes: 0000000.0.peg.2771 [g352]

16. D-fructose transport via PEP:Pyr PTS
   D-Fructose [extracellular] + Phosphoenolpyruvate [cytosol] -> D-Fructose 1-phosphate [cytosol] + pyruvate [cytosol]
   Genes: 0000000.0.peg.1937 [g361] or 0000000.0.peg.3422 [g362] or 0000000.0.peg.3422 [g362] or 0000000.0.peg.3422 [g362] or (0000000.0.peg.642 [g363] and 0000000.0.peg.643 [g364] and 0000000.0.peg.645 [g365]) or (0000000.0.peg.729 [g366] and 0000000.0.peg.730 [g367]) or (0000000.0.peg.870 [g368] and 0000000.0.peg.871 [g369]) or (0000000.0.peg.924 [g370] and 0000000.0.peg.925 [g371])

17. Galactitol transport via PEP:Pyr PTS
   galactitol [extracellular] + Phosphoenolpyruvate [cytosol] -> Galactitol 1-phosphate [cytosol] + pyruvate [cytosol]
   Genes: (0000000.0.peg.1047 [g395] and 0000000.0.peg.1048 [g396]) or 0000000.0.peg.1478 [g397] or (0000000.0.peg.1584 [g398] and 0000000.0.peg.1585 [g399]) or (0000000.0.peg.2112 [g400] and 0000000.0.peg.2113 [g401] and 0000000.0.peg.2114 [g402] and 0000000.0.peg.3224 [g403] and 0000000.0.peg.3225 [g404] and 0000000.0.peg.3228 [g405] and 0000000.0.peg.3231 [g406] and 0000000.0.peg.95 [g407] and 0000000.0.peg.97 [g408]) or (0000000.0.peg.2186 [g409] and 0000000.0.peg.2188 [g410] and 0000000.0.peg.752 [g411] and 0000000.0.peg.753 [g412] and 0000000.0.peg.754 [g413]) or (0000000.0.peg.2623 [g414] and 0000000.0.peg.2624 [g415] and 0000000.0.peg.2625 [g416]) or (0000000.0.peg.267 [g417] and 0000000.0.peg.269 [g418]) or (0000000.0.peg.3512 [g419] and 0000000.0.peg.3513 [g420] and 0000000.0.peg.3514 [g421]) or (0000000.0.peg.555 [g422] and 0000000.0.peg.558 [g423] and 0000000.0.peg.560 [g424])

18. D-galactose transport via ABC system, EC 3.6.3.17
   ATP [cytosol] + D-Galactose [extracellular] + H2O [cytosol] -> ADP [cytosol] + D-Galactose [cytosol] + H+ [cytosol] + phosphate [cytosol]

19. D-glucose transport via ABC system, EC 3.6.3.17
   ATP [cytosol] + D-glucose [extracellular] + H2O [cytosol] -> ADP [cytosol] + D-glucose [cytosol] + H+ [cytosol] + phosphate [cytosol]
   Genes: 0000000.0.peg.1135 [g146] or 0000000.0.peg.126 [g147]

20. D-glucose transport via PEP:Pyr PTS
   D-glucose [extracellular] + Phosphoenolpyruvate [cytosol] -> D-Glucose 6-phosphate [cytosol] + pyruvate [cytosol]
   Genes: 0000000.0.peg.2864 [g433]

21. L-glutamine transport via ABC system, EC 3.6.3.21
   ATP [cytosol] + L-glutamine [extracellular] + H2O [cytosol] -> ADP [cytosol] + L-glutamine [cytosol] + H+ [cytosol] + phosphate [cytosol]
   Genes: (0000000.0.peg.2692 [g439] and 0000000.0.peg.2823 [g440]) or (0000000.0.peg.2692 [g439] and 0000000.0.peg.3315 [g441])

22. L-glutamate transport via proton symport, reversible
   L-glutamate(1-) [extracellular] + H+ [extracellular] <-> L-glutamate(1-) [cytosol] + H+ [cytosol]
   Genes: 0000000.0.peg.2025 [g467] or 0000000.0.peg.2131 [g468]

23. Glycine betaine transport via ABC system
   ATP [cytosol] + glycine betaine [extracellular] + H2O [cytosol] -> ADP [cytosol] + glycine betaine [cytosol] + H+ [cytosol] + phosphate [cytosol]
   Genes: 0000000.0.peg.3072 [g469] or 0000000.0.peg.3498 [g470]

24. sn-Glycerol 3-phosphate transport via ABC system, EC 3.6.3.20
   ATP [cytosol] + Glycerol 3-phosphate [extracellular] + H2O [cytosol] -> ADP [cytosol] + Glycerol 3-phosphate [cytosol] + H+ [cytosol] + phosphate [cytosol]
   Genes: 0000000.0.peg.517 [g471]

25. Gly-Cys ABC transporter
   ATP [cytosol] + Gly-Cys [extracellular] + H2O [cytosol] -> ADP [cytosol] + Gly-Cys [cytosol] + H+ [cytosol] + phosphate [cytosol]
   Genes: 0000000.0.peg.2690 [g111]

26. Glycyl-L-tyrosine transport via ABC system
   ATP [cytosol] + Glycyl-L-tyrosine [extracellular] + H2O [cytosol] -> ADP [cytosol] + Glycyl-L-tyrosine [cytosol] + H+ [cytosol] + phosphate [cytosol]
   Genes: 0000000.0.peg.2690 [g111]

27. L-histidine reversible transport via proton symport
   H+ [extracellular] + L-histidine [extracellular] <-> H+ [cytosol] + L-histidine [cytosol]

28. L-leucine reversible transport via proton symport
   H+ [extracellular] + L-leucine [extracellular] <-> H+ [cytosol] + L-leucine [cytosol]

29. L-lysine transport out via proton antiport reversible
   H+ [extracellular] + L-lysinium(1+) [cytosol] <-> H+ [cytosol] + L-lysinium(1+) [extracellular]
   Genes: 0000000.0.peg.895 [g559]

30. maltose transport via ABC system, EC 3.6.3.19
   ATP [cytosol] + H2O [cytosol] + Maltose [extracellular] -> ADP [cytosol] + H+ [cytosol] + Maltose [cytosol] + phosphate [cytosol]
   Genes: 0000000.0.peg.1135 [g146] or 0000000.0.peg.126 [g147]

31. maltose transport via PEP:Pyr PTS
   Maltose [extracellular] + Phosphoenolpyruvate [cytosol] -> Maltose 6-phosphate [cytosol] + pyruvate [cytosol]
   Genes: (0000000.0.peg.1476 [g46] and 0000000.0.peg.2190 [g47] and 0000000.0.peg.2192 [g48] and 0000000.0.peg.2864 [g433] and 0000000.0.peg.3413 [g50]) or (0000000.0.peg.1476 [g46] and 0000000.0.peg.2190 [g47] and 0000000.0.peg.2864 [g433] and 0000000.0.peg.3140 [g49] and 0000000.0.peg.3413 [g50] and 0000000.0.peg.3414 [g51] and 0000000.0.peg.738 [g53]) or (0000000.0.peg.2190 [g47] and 0000000.0.peg.2192 [g48] and 0000000.0.peg.2864 [g433] and 0000000.0.peg.3140 [g49]) or (0000000.0.peg.2190 [g47] and 0000000.0.peg.2864 [g433] and 0000000.0.peg.738 [g53]) or (0000000.0.peg.2864 [g433] and 0000000.0.peg.3413 [g50] and 0000000.0.peg.3414 [g51])

32. mannotriose transport via ABC transporter
   ATP [cytosol] + H2O [cytosol] + mannotriose (beta-1,4) [extracellular] -> ADP [cytosol] + H+ [cytosol] + mannotriose (beta-1,4) [cytosol] + phosphate [cytosol]

33. D-mannose transport via PEP:Pyr PTS
   D-Mannose [extracellular] + Phosphoenolpyruvate [cytosol] -> D-Mannose 6-phosphate [cytosol] + pyruvate [cytosol]
   Genes: 0000000.0.peg.1373 [g569] or (0000000.0.peg.1373 [g569] and 0000000.0.peg.1374 [g570]) or (0000000.0.peg.1422 [g571] and 0000000.0.peg.1424 [g572] and 0000000.0.peg.1425 [g573] and 0000000.0.peg.2360 [g574] and 0000000.0.peg.2361 [g575] and 0000000.0.peg.2362 [g576]) or (0000000.0.peg.2174 [g577] and 0000000.0.peg.2175 [g578] and 0000000.0.peg.3132 [g579] and 0000000.0.peg.3133 [g580] and 0000000.0.peg.3134 [g581] and 0000000.0.peg.744 [g582]) or (0000000.0.peg.2457 [g583] and 0000000.0.peg.2458 [g584] and 0000000.0.peg.2460 [g585]) or (0000000.0.peg.2712 [g586] and 0000000.0.peg.2713 [g587] and 0000000.0.peg.2714 [g588] and 0000000.0.peg.2715 [g589] and 0000000.0.peg.2719 [g590] and 0000000.0.peg.2722 [g591] and 0000000.0.peg.3175 [g592] and 0000000.0.peg.3176 [g593] and 0000000.0.peg.3181 [g594] and 0000000.0.peg.3330 [g595] and 0000000.0.peg.3333 [g596]) or (0000000.0.peg.2799 [g597] and 0000000.0.peg.2801 [g598]) or 0000000.0.peg.2904 [g599] or (0000000.0.peg.3143 [g600] and 0000000.0.peg.3144 [g601] and 0000000.0.peg.3145 [g602] and 0000000.0.peg.745 [g603]) or 0000000.0.peg.3150 [g604] or (0000000.0.peg.3321 [g605] and 0000000.0.peg.3322 [g606] and 0000000.0.peg.3323 [g607]) or (0000000.0.peg.3430 [g608] and 0000000.0.peg.3431 [g609]) or (0000000.0.peg.54 [g610] and 0000000.0.peg.55 [g611] and 0000000.0.peg.56 [g612] and 0000000.0.peg.61 [g613])

34. D-methionine transport via ABC system
   ATP [cytosol] + H2O [cytosol] + D-Methionine [extracellular] -> ADP [cytosol] + H+ [cytosol] + D-Methionine [cytosol] + phosphate [cytosol]
   Genes: (0000000.0.peg.1004 [g622] and 0000000.0.peg.1006 [g623]) or (0000000.0.peg.1004 [g622] and 0000000.0.peg.2822 [g624])

35. L-methionine S-oxide transport via ABC system
   ATP [cytosol] + H2O [cytosol] + L-Methionine Sulfoxide [extracellular] -> ADP [cytosol] + H+ [cytosol] + L-Methionine Sulfoxide [cytosol] + phosphate [cytosol]
   Genes: (0000000.0.peg.1004 [g622] and 0000000.0.peg.1006 [g623]) or (0000000.0.peg.1004 [g622] and 0000000.0.peg.2822 [g624])

36. L-methionine R-oxide transport via ABC system
   ATP [cytosol] + H2O [cytosol] + L-methionine-R-sulfoxide [extracellular] -> ADP [cytosol] + H+ [cytosol] + L-methionine-R-sulfoxide [cytosol] + phosphate [cytosol]
   Genes: (0000000.0.peg.1004 [g622] and 0000000.0.peg.1006 [g623]) or (0000000.0.peg.1004 [g622] and 0000000.0.peg.2822 [g624])

37. L-methionine transport via ABC system
   ATP [cytosol] + H2O [cytosol] + L-methionine [extracellular] -> ADP [cytosol] + H+ [cytosol] + L-methionine [cytosol] + phosphate [cytosol]
   Genes: (0000000.0.peg.1004 [g622] and 0000000.0.peg.1006 [g623]) or (0000000.0.peg.1004 [g622] and 0000000.0.peg.2822 [g624])

38. mannitol transport via PEP:Pyr PTS
   D-Mannitol [extracellular] + Phosphoenolpyruvate [cytosol] -> D-Mannitol 1-phosphate [cytosol] + pyruvate [cytosol]
   Genes: 0000000.0.peg.1645 [g630] or 0000000.0.peg.202 [g631] or 0000000.0.peg.202 [g631] or 0000000.0.peg.634 [g632] or 0000000.0.peg.638 [g633] or 0000000.0.peg.638 [g633] or (0000000.0.peg.69 [g634] and 0000000.0.peg.72 [g635] and 0000000.0.peg.73 [g636]) or 0000000.0.peg.72 [g635] or (0000000.0.peg.903 [g637] and 0000000.0.peg.905 [g638]) or 0000000.0.peg.905 [g638] or 0000000.0.peg.910 [g639] or 0000000.0.peg.910 [g639] or 0000000.0.peg.974 [g640] or 0000000.0.peg.974 [g640]

39. manganese transport via ABC system, EC 3.6.3.35
   ATP [cytosol] + H2O [cytosol] + Mn2+ [extracellular] -> ADP [cytosol] + H+ [cytosol] + Mn2+ [cytosol] + phosphate [cytosol]

40. L-phenylalanine reversible transport via proton symport
   H+ [extracellular] + L-phenylalanine [extracellular] <-> H+ [cytosol] + L-phenylalanine [cytosol]

41. phosphate transport via ABC system, EC 3.6.3.27
   ATP [cytosol] + H2O [cytosol] + phosphate [extracellular] -> ADP [cytosol] + H+ [cytosol] + 2 phosphate [cytosol]
   Genes: 0000000.0.peg.2566 [g722] and 0000000.0.peg.2567 [g723] and 0000000.0.peg.2568 [g724] and 0000000.0.peg.2569 [g725] and 0000000.0.peg.3244 [g726]

42. phosphate transport in/out via three Na+ symporter
   3 Sodium [extracellular] + phosphate [extracellular] <-> 3 Sodium [cytosol] + phosphate [cytosol]
   Genes: 0000000.0.peg.33 [g727] or 0000000.0.peg.413 [g728] or 0000000.0.peg.868 [g729]

43. L-proline transport via ABC system
   ATP [cytosol] + H2O [cytosol] + L-proline [extracellular] -> ADP [cytosol] + H+ [cytosol] + phosphate [cytosol] + L-proline [cytosol]
   Genes: 0000000.0.peg.3072 [g469] or 0000000.0.peg.3498 [g470]

44. Putrescine-ABC transport, EC 3.6.3.31
   ATP [cytosol] + H2O [cytosol] + Putrescine [extracellular] -> ADP [cytosol] + H+ [cytosol] + phosphate [cytosol] + Putrescine [cytosol]
   Genes: (0000000.0.peg.3210 [g759] and 0000000.0.peg.624 [g760] and 0000000.0.peg.625 [g761]) or (0000000.0.peg.624 [g760] and 0000000.0.peg.625 [g761] and 0000000.0.peg.626 [g762])

45. salicin transport via PEP:Pyr PTS
   Phosphoenolpyruvate [cytosol] + Salicin [extracellular] -> pyruvate [cytosol] + Salicin 6-phosphate [cytosol]
   Genes: 0000000.0.peg.1882 [g139] or 0000000.0.peg.1882 [g139] or 0000000.0.peg.1882 [g139] or 0000000.0.peg.2430 [g140] or 0000000.0.peg.2430 [g140] or 0000000.0.peg.2430 [g140] or 0000000.0.peg.2734 [g141] or 0000000.0.peg.2734 [g141] or 0000000.0.peg.2734 [g141] or 0000000.0.peg.2869 [g142] or 0000000.0.peg.2869 [g142] or 0000000.0.peg.2869 [g142] or 0000000.0.peg.2990 [g143] or 0000000.0.peg.2990 [g143] or 0000000.0.peg.2990 [g143] or 0000000.0.peg.3326 [g144] or 0000000.0.peg.3326 [g144] or 0000000.0.peg.3326 [g144] or 0000000.0.peg.49 [g145] or 0000000.0.peg.49 [g145] or 0000000.0.peg.49 [g145]

46. L-serine reversible transport via proton symport
   H+ [extracellular] + L-serine [extracellular] <-> H+ [cytosol] + L-serine [cytosol]

47. sulfate transport in via proton symport
   H+ [extracellular] + sulfate [extracellular] <-> H+ [cytosol] + sulfate [cytosol]

48. spermidine transport via ABC system, EC 3.6.3.31
   ATP [cytosol] + H2O [cytosol] + Spermidine [extracellular] -> ADP [cytosol] + H+ [cytosol] + phosphate [cytosol] + Spermidine [cytosol]
   Genes: (0000000.0.peg.3210 [g759] and 0000000.0.peg.624 [g760] and 0000000.0.peg.625 [g761]) or (0000000.0.peg.624 [g760] and 0000000.0.peg.625 [g761] and 0000000.0.peg.626 [g762])

49. sucrose transport via PEP:Pyr PTS, EC 2.7.1.69
   Phosphoenolpyruvate [cytosol] + Sucrose [extracellular] -> pyruvate [cytosol] + Sucrose 6-phosphate [cytosol]
   Genes: (0000000.0.peg.1476 [g46] and 0000000.0.peg.2190 [g47] and 0000000.0.peg.2192 [g48] and 0000000.0.peg.3413 [g50] and 0000000.0.peg.569 [g838]) or (0000000.0.peg.1476 [g46] and 0000000.0.peg.2190 [g47] and 0000000.0.peg.3140 [g49] and 0000000.0.peg.3413 [g50] and 0000000.0.peg.3414 [g51] and 0000000.0.peg.569 [g838] and 0000000.0.peg.738 [g53]) or (0000000.0.peg.2190 [g47] and 0000000.0.peg.2192 [g48] and 0000000.0.peg.3140 [g49] and 0000000.0.peg.569 [g838]) or (0000000.0.peg.2190 [g47] and 0000000.0.peg.569 [g838] and 0000000.0.peg.738 [g53]) or (0000000.0.peg.3413 [g50] and 0000000.0.peg.3414 [g51] and 0000000.0.peg.569 [g838])

50. L-threonine reversible transport via proton symport
   H+ [extracellular] + L-threonine [extracellular] <-> H+ [cytosol] + L-threonine [cytosol]

51. L-tyrosine reversible transport via proton symport
   H+ [extracellular] + L-tyrosine [extracellular] <-> H+ [cytosol] + L-tyrosine [cytosol]

52. xanthine transport in via proton symport
   H+ [extracellular] + Xanthine [extracellular] -> H+ [cytosol] + Xanthine [cytosol]
   Genes: 0000000.0.peg.3468 [g905]

53. zinc transport via ABC system, EC 3.6.3.5
   ATP [cytosol] + H2O [cytosol] + Zinc [extracellular] -> ADP [cytosol] + H+ [cytosol] + phosphate [cytosol] + Zinc [cytosol]
   Genes: 0000000.0.peg.1468 [g919] and 0000000.0.peg.1469 [g920] and 0000000.0.peg.1470 [g921]

54. Copper transport via ABC system, EC 3.6.3.4
   ATP [cytosol] + Cu2+ [extracellular] + H2O [cytosol] -> ADP [cytosol] + Cu2+ [cytosol] + H+ [cytosol] + phosphate [cytosol]
   Genes: 0000000.0.peg.1488 [g194] or 0000000.0.peg.1577 [g195]

55. Copper export via ATPase, EC 3.6.3, 3.6.3.4
   ATP [cytosol] + Cu2+ [cytosol] + H2O [cytosol] -> ADP [cytosol] + Cu2+ [extracellular] + H+ [cytosol] + phosphate [cytosol]
   Genes: 0000000.0.peg.1488 [g194] or 0000000.0.peg.1577 [g195]

56. magnesium transport via ABC system, EC 3.6.3.2
   ATP [cytosol] + H2O [cytosol] + magnesium [extracellular] -> ADP [cytosol] + H+ [cytosol] + magnesium [cytosol] + phosphate [cytosol]

57. magnesium transport in/out via permease (no H+)
   magnesium [cytosol] <-> magnesium [extracellular]
   Genes: 0000000.0.peg.3266 [g629] or 0000000.0.peg.3311 [g213] or 0000000.0.peg.456 [g214] or 0000000.0.peg.92 [g215]

Genes: 0000000.0.peg.259, 0000000.0.peg.1476, 0000000.0.peg.2190, 0000000.0.peg.2192, 0000000.0.peg.3140, 0000000.0.peg.3413, 0000000.0.peg.3414, 0000000.0.peg.48, 0000000.0.peg.738, 0000000.0.peg.1882, 0000000.0.peg.2430, 0000000.0.peg.2734, 0000000.0.peg.2869, 0000000.0.peg.2990, 0000000.0.peg.3326, 0000000.0.peg.49, 0000000.0.peg.1135, 0000000.0.peg.126, 0000000.0.peg.3374, 0000000.0.peg.1488, 0000000.0.peg.1577, 0000000.0.peg.3499, 0000000.0.peg.3311, 0000000.0.peg.456, 0000000.0.peg.92, 0000000.0.peg.1821, 0000000.0.peg.3253, 0000000.0.peg.3243, 0000000.0.peg.604, 0000000.0.peg.622, 0000000.0.peg.2771, 0000000.0.peg.1937, 0000000.0.peg.3422, 0000000.0.peg.642, 0000000.0.peg.643, 0000000.0.peg.645, 0000000.0.peg.729, 0000000.0.peg.730, 0000000.0.peg.870, 0000000.0.peg.871, 0000000.0.peg.924, 0000000.0.peg.925, 0000000.0.peg.1047, 0000000.0.peg.1048, 0000000.0.peg.1478, 0000000.0.peg.1584, 0000000.0.peg.1585, 0000000.0.peg.2112, 0000000.0.peg.2113, 0000000.0.peg.2114, 0000000.0.peg.3224, 0000000.0.peg.3225, 0000000.0.peg.3228, 0000000.0.peg.3231, 0000000.0.peg.95, 0000000.0.peg.97, 0000000.0.peg.2186, 0000000.0.peg.2188, 0000000.0.peg.752, 0000000.0.peg.753, 0000000.0.peg.754, 0000000.0.peg.2623, 0000000.0.peg.2624, 0000000.0.peg.2625, 0000000.0.peg.267, 0000000.0.peg.269, 0000000.0.peg.3512, 0000000.0.peg.3513, 0000000.0.peg.3514, 0000000.0.peg.555, 0000000.0.peg.558, 0000000.0.peg.560, 0000000.0.peg.2864, 0000000.0.peg.2692, 0000000.0.peg.2823, 0000000.0.peg.3315, 0000000.0.peg.2025, 0000000.0.peg.2131, 0000000.0.peg.3072, 0000000.0.peg.3498, 0000000.0.peg.517, 0000000.0.peg.2690, 0000000.0.peg.895, 0000000.0.peg.1373, 0000000.0.peg.1374, 0000000.0.peg.1422, 0000000.0.peg.1424, 0000000.0.peg.1425, 0000000.0.peg.2360, 0000000.0.peg.2361, 0000000.0.peg.2362, 0000000.0.peg.2174, 0000000.0.peg.2175, 0000000.0.peg.3132, 0000000.0.peg.3133, 0000000.0.peg.3134, 0000000.0.peg.744, 0000000.0.peg.2457, 0000000.0.peg.2458, 0000000.0.peg.2460, 0000000.0.peg.2712, 0000000.0.peg.2713, 0000000.0.peg.2714, 0000000.0.peg.2715, 0000000.0.peg.2719, 0000000.0.peg.2722, 0000000.0.peg.3175, 0000000.0.peg.3176, 0000000.0.peg.3181, 0000000.0.peg.3330, 0000000.0.peg.3333, 0000000.0.peg.2799, 0000000.0.peg.2801, 0000000.0.peg.2904, 0000000.0.peg.3143, 0000000.0.peg.3144, 0000000.0.peg.3145, 0000000.0.peg.745, 0000000.0.peg.3150, 0000000.0.peg.3321, 0000000.0.peg.3322, 0000000.0.peg.3323, 0000000.0.peg.3430, 0000000.0.peg.3431, 0000000.0.peg.54, 0000000.0.peg.55, 0000000.0.peg.56, 0000000.0.peg.61, 0000000.0.peg.1004, 0000000.0.peg.1006, 0000000.0.peg.2822, 0000000.0.peg.3266, 0000000.0.peg.1645, 0000000.0.peg.202, 0000000.0.peg.634, 0000000.0.peg.638, 0000000.0.peg.69, 0000000.0.peg.72, 0000000.0.peg.73, 0000000.0.peg.903, 0000000.0.peg.905, 0000000.0.peg.910, 0000000.0.peg.974, 0000000.0.peg.2566, 0000000.0.peg.2567, 0000000.0.peg.2568, 0000000.0.peg.2569, 0000000.0.peg.3244, 0000000.0.peg.33, 0000000.0.peg.413, 0000000.0.peg.868, 0000000.0.peg.3210, 0000000.0.peg.624, 0000000.0.peg.625, 0000000.0.peg.626, 0000000.0.peg.569, 0000000.0.peg.3468, 0000000.0.peg.1468, 0000000.0.peg.1469, 0000000.0.peg.1470